Lysine metabolism in Streptococcus pneumoniae SPAR27
Subsystem of AGORA2 Streptococcus pneumoniae SPAR27, a genome-scale metabolic model of Streptococcus pneumoniae SPAR27, version 2.01. It holds 8 reactions and 7 genes.

- L-Aspartate 4-semialdehyde + Pyruvate <=> 4-hydroxy-tetrahydrodipicolinate + H2O + H+ in the cytosol. 4-hydroxy-tetrahydrodipicolinate synthase, encoded by 1159209.3.968.peg.
- 4-hydroxy-tetrahydrodipicolinate + H+ + NADH <=> H2O + NAD+ + 2,3,4,5-Tetrahydrodipicolinate in the cytosol. 4-hydroxy-tetrahydrodipicolinate reductase, encoded by 1159209.3.1497.peg.
- L-glutamate + H2O + H+ + 2,3,4,5-Tetrahydrodipicolinate => LL-2,6-Diaminoheptanedioate + 2-Oxoglutarate in the cytosol. L,L-diaminopimelate aminotransferase (irreversible), encoded by 1159209.3.2031.peg.
- 2-Oxoglutarate + N6-Acetyl-LL-2,6-diaminoheptanedioate <=> N Acetyl L 2 amino 6 oxopimelate + L-glutamate in the cytosol. Acetyl-L,L-diaminopimelate aminotransferase (EC 2.6.1.-), encoded by 1159209.3.2030.peg. MetaNetX MNXR36038.
- H2O + H+ + 2,3,4,5-Tetrahydrodipicolinate => L-2-Amino-6-oxopimelate in the cytosol. 2,3,4,5-Tetrahydrodipicolinate conversion to L-2-Amino-6-oxopimelate (spontaneous), no gene assigned.
- H2O + N6-Acetyl-LL-2,6-diaminoheptanedioate => LL-2,6-Diaminoheptanedioate + Acetate in the cytosol. N-acetyl-L,L-diaminopimelate deacetylase irreversible, encoded by SPAR27_RS13085.
- meso-2,6-Diaminoheptanedioate + H+ => CO2 + L-lysine in the cytosol. diaminopimelate decarboxylase (EC 4.1.1.20), encoded by SPAR27_RS12380. MetaNetX MNXR1430.
- H+ + L-lysine => 1,5-Diaminopentane + CO2 in the cytosol. lysine decarboxylase (EC 4.1.1.18), encoded by SPAR27_RS07560. MetaNetX MNXR3346.

Genes: 1159209.3.2031.peg, 1159209.3.1497.peg, 1159209.3.968.peg, 1159209.3.2030.peg, SPAR27_RS13085, SPAR27_RS12380, SPAR27_RS07560